One subsystem of AGORA2 Bacillus cereus ATCC 4342, a genome-scale metabolic model of Bacillus cereus ATCC 4342, version 2.01: 10 reactions and 16 genes.

1. glutamate-1-semialdehyde aminotransferase, EC 5.4.3.8
   L-Glutamate 1-semialdehyde ⇌ 5-Amino-4-oxopentanoate  (cytosol)
   Genes: BF35_RS18700 or BF35_RS11065

2. Porphobilinogen Synthase, EC 4.2.1.24
   2 5-Amino-4-oxopentanoate → 2 H2O + H+ + Porphobilinogen  (cytosol)
   Genes: BF35_RS18695

3. Hydroxymethylbilane Synthase, EC 2.5.1.61, 4.3.1.8
   H2O + 4 Porphobilinogen → Hydroxymethylbilane + 4 Ammonium  (cytosol)
   Genes: BF35_RS18685

4. Uroporphyrinogen-Iii Synthase, EC 4.2.1.75
   Hydroxymethylbilane → H2O + Uroporphyrinogen III  (cytosol)
   Genes: (WP_000992373.1 or BF35_RS03235 or BF35_RS18690) or (WP_000598133.1 or BF35_RS02350)

5. Uroporphyrinogen Decarboxylase (Uroporphyrinogen Iii), EC 4.1.1.37
   4 H+ + Uroporphyrinogen III → 4 CO2 + Coproporphyrinogen III  (cytosol)
   Genes: BF35_RS08285

6. Coproporphyrinogen Oxidase (O2 Required), EC 1.3.3.3
   Coproporphyrinogen III + 2 H+ + O2 → 2 CO2 + 2 H2O + Protoporphyrinogen IX  (cytosol)
   Genes: BF35_RS19425

7. protoporphyrin hydrolase, EC 1.3.3.4
   3 O2 + 2 Protoporphyrinogen IX → 6 H2O + 2 Protoporphyrin  (cytosol)
   Genes: BF35_RS08275 or BF35_RS02020

8. Ferrochelatase, Cytosol
   Fe2+ + Protoporphyrin → 2 H+ + Protoheme  (cytosol)
   Genes: BF35_RS08280 or BF35_RS07905

9. Heme O synthase, EC 2.5.1.-
   Farnesyl diphosphate + H2O + Protoheme → Heme O + Diphosphate  (cytosol)
   Genes: BF35_RS21495

10. uroporphyrinogen decarboxylase (uroporphyrinogen I), EC 4.1.1.37
   UroporphyrinogenI + 4 H+ → 4 CO2 + Coproporphyrinogen I  (cytosol)
   Genes: BF35_RS08285

Genes: BF35_RS19425, BF35_RS08280, BF35_RS07905, BF35_RS18700, BF35_RS11065, BF35_RS21495, BF35_RS18685, BF35_RS18695, BF35_RS08275, BF35_RS02020, WP_000992373.1, BF35_RS03235, BF35_RS18690, WP_000598133.1, BF35_RS02350, BF35_RS08285

Subsystem: Heme synthesis